One subsystem of AGORA2 Mycobacterium abscessus 3A 0930 R, a genome-scale metabolic model of Mycobacterium abscessus 3A 0930 R, version 2.01: 13 reactions and 16 genes.
Reactions are grouped by the subsystem they have in other AGORA2 strains.

1. Formate Dehydrogenase, EC 1.2.1.2
   Formate + Nicotinamide adenine dinucleotide => Carbon dioxide + Nicotinamide adenine dinucleotide - reduced  (cytoplasm)
   Genes: HJ98_RS17260 or HJ98_RS20715 or HJ98_RS17265
   Rhea 15988; KEGG R00519; MetaNetX MNXR99475

2. Glyoxylate synthase, reversible, EC 2.3.3.9
   Coenzyme A + proton + L-malate <=> Acetyl-CoA + glyoxylate + Water  (cytoplasm)
   Genes: 1001720.3.2455_45.peg
   MetaNetX MNXR3388

3. Glyoxylate Oxidase
   glyoxylate + Water + Nicotinamide adenine dinucleotide => 2 proton + Nicotinamide adenine dinucleotide - reduced + oxalate(2-)  (cytoplasm)
   Genes: HJ98_RS04680 or HJ98_RS21535 or HJ98_RS11695 or HJ98_RS19600 or HJ98_RS20820 or HJ98_RS02375 or HJ98_RS11135 or HJ98_RS02970
   MetaNetX MNXR100304

4. Phosphoglycolate Phosphatase, EC 3.1.3.18
   2-phosphonatoglycolate(3-) + Water => glycolate + hydrogenphosphate  (cytoplasm)
   Genes: HJ98_RS16195
   MetaNetX MNXR4193

5. Glycolate oxidase, EC 1.1.3.15
   glycolate + O2 => glyoxylate + Hydrogen peroxide  (cytoplasm)
   Genes: unknown gene and HJ98_RS18700
   Rhea 25314; KEGG R00475; MetaNetX MNXR100338

6. Glycolate oxidase, EC 1.1.3.15
   glycolate + Ubiquinone-8 => glyoxylate + Ubiquinol-8  (cytoplasm)
   Genes: unknown gene and HJ98_RS18700 and unknown gene
   MetaNetX MNXR55600

7. Glycolate oxidase, EC 1.1.3.15
   glycolate + Menaquinone 8 => glyoxylate + Menaquinol 8  (cytoplasm)
   Genes: unknown genes and HJ98_RS18700
   MetaNetX MNXR69173

8. Glycolate oxidase, EC 1.1.3.15
   2-Demethylmenaquinone 8 + glycolate => 2-Demethylmenaquinol 8 + glyoxylate  (cytoplasm)
   Genes: HJ98_RS18700 and unknown genes
   MetaNetX MNXR69174

9. (R,R)-tartrate carboxy-lyase (D-glycerate-forming), EC 4.1.1.73
   proton + L-tartrate <=> Carbon dioxide + D-glycerate  (cytoplasm)
   Genes: HJ98_RS03290 and HJ98_RS03290
   MetaNetX MNXR93735

10. tartronate semialdehyde reductase, NADP, EC 1.1.1.60
   2-Hydroxy-3-oxopropanoate + proton + Nicotinamide adenine dinucleotide phosphate - reduced <=> D-glycerate + Nicotinamide adenine dinucleotide phosphate  (cytoplasm)
   Genes: HJ98_RS20480
   MetaNetX MNXR6034

11. tartrate dehydrogenase, EC 1.1.1.93
   Nicotinamide adenine dinucleotide + L-tartrate <=> proton + Nicotinamide adenine dinucleotide - reduced + Oxaloglycolate  (cytoplasm)
   Genes: HJ98_RS03290 and HJ98_RS03290
   MetaNetX MNXR93883

12. meso-Tartaric acid:NAD+ oxidoreductase, EC 1.1.1.93
   Nicotinamide adenine dinucleotide + meso-Tartrate <=> proton + Nicotinamide adenine dinucleotide - reduced + Oxaloglycolate  (cytoplasm)
   Genes: HJ98_RS03290 and HJ98_RS03290
   MetaNetX MNXR7120

13. tartronate semialdehyde reductase irreversible
   2-Hydroxy-3-oxopropanoate + proton + Nicotinamide adenine dinucleotide - reduced => D-glycerate + Nicotinamide adenine dinucleotide  (cytoplasm)
   Genes: HJ98_RS20480

Subsystem: Glyoxylate and dicarboxylate metabolism